One subsystem of modelKMX_Hemoglobin (edkerk/pcSecYeastSpecies), a genome-scale metabolic model of an organism or community that the file does not name: 21465 reactions and 269 genes (part 71 of 97).
The model file names no subsystems; reactions are grouped by the subsystem or pathway that their identifiers have in BiGG, VMH, KEGG or MetaCyc, so a group may be only a fragment of its pathway.

14766. KLMA_50194_M8_COPII_common_ERGLA_Sec12p_Sar1p_Sec23p_Sec24p_Erv29p COPII formation
   KLMA_50194_M8_COP_coated [endoplasmic reticulum] => KLMA 50194 M8 COP coated [cytoplasm]

14767. KLMA_50194_M8_COPII_common_ERGLA_Ypt1p_Uso1p_bug1p_Bet3p_Bet5p_Trs20p_Trs23p_Trs31p_Trs33p COPII fusion
   H2O [cytoplasm] + GTP [cytoplasm] + KLMA 50194 M8 COP coated [cytoplasm] => H+ [cytoplasm] + phosphate [cytoplasm] + GDP [cytoplasm] + KLMA 50194 M8[Golgi] [Golgi]

14768. KLMA 50194 M9 ERAD misfold sec Kar2p complex
   4 H2O[endoplasmic reticulum] + 4 ATP [endoplasmic reticulum] + KLMA_50194_M9 [endoplasmic reticulum] => 4 H+[endoplasmic reticulum] + 4 phosphate [endoplasmic reticulum] + 4 ADP [endoplasmic reticulum] + KLMA_50194_M9_misf [endoplasmic reticulum]

14769. KLMA_50194_export sp to cytosol
   KLMA_50194_sp [endoplasmic reticulum] => KLMA 50194 sp [cytoplasm]

14770. KLMA_50194_M9_Survaliancecplx formation of misfoled protein_Yos9p_Hrd1p_Hrd3p
   8 Ubiquitin for Transfer [cytoplasm] + KLMA_50194_M9_misf_G5 [endoplasmic reticulum] => 8 Ubiquitin [cytoplasm] + KLMA 50194 M9 misf G6 [cytoplasm]

14771. KLMA 50194 M9 ERAD sec Dsk2p Rad23p Png1p Uba1p complex
   KLMA 50194 M9 misf G6 [cytoplasm] => 2 N-acetyl-alpha-D-glucosamine 1-phosphate [cytoplasm] + 7 D-mannose [endoplasmic reticulum] + KLMA 50194 misfolding [cytoplasm]

14772. KLMA 50194 M8 GNG G4 mature transportFromGolgiToOthercompartment
   KLMA 50194 M8 GNG G4 mature[Golgi] [Golgi] => KLMA 50194 folding [cytoplasm]

14773. Importing KLMA_50208 into n
   KLMA 50208 peptide [cytoplasm] => KLMA 50208 peptide [nucleus]

14774. export KLMA_50208 subunit from n
   KLMA 50208 subunit [nucleus] => KLMA 50208 subunit [cytoplasm]

14775. Importing KLMA_50291 into n
   KLMA 50291 peptide [cytoplasm] => KLMA 50291 peptide [nucleus]

14776. export KLMA_50291 subunit from n
   KLMA 50291 subunit [nucleus] => KLMA 50291 subunit [cytoplasm]

14777. Importing KLMA_50311 into n
   KLMA 50311 peptide [cytoplasm] => KLMA 50311 peptide [nucleus]

14778. export KLMA_50311 subunit from n
   KLMA 50311 subunit [nucleus] => KLMA 50311 subunit [cytoplasm]

14779. Importing KLMA_50356 into n
   KLMA 50356 peptide [cytoplasm] => KLMA 50356 peptide [nucleus]

14780. export KLMA_50356 subunit from n
   KLMA 50356 subunit [nucleus] => KLMA 50356 subunit [cytoplasm]

14781. Importing KLMA_50378 into n
   KLMA 50378 peptide [cytoplasm] => KLMA 50378 peptide [nucleus]

14782. export KLMA_50378 subunit from n
   KLMA 50378 subunit [nucleus] => KLMA 50378 subunit [cytoplasm]

14783. Importing KLMA_50385 into n
   KLMA 50385 peptide [cytoplasm] => KLMA 50385 peptide [nucleus]

14784. export KLMA_50385 subunit from n
   KLMA 50385 subunit [nucleus] => KLMA 50385 subunit [cytoplasm]

14785. Importing KLMA_50424 into n
   KLMA 50424 peptide [cytoplasm] => KLMA 50424 peptide [nucleus]

14786. export KLMA_50424 subunit from n
   KLMA 50424 subunit [nucleus] => KLMA 50424 subunit [cytoplasm]

14787. Importing KLMA_50430 into n
   KLMA 50430 peptide [cytoplasm] => KLMA 50430 peptide [nucleus]

14788. export KLMA_50430 subunit from n
   KLMA 50430 subunit [nucleus] => KLMA 50430 subunit [cytoplasm]

14789. Importing KLMA_50445 into n
   KLMA 50445 peptide [cytoplasm] => KLMA 50445 peptide [nucleus]

14790. export KLMA_50445 subunit from n
   KLMA 50445 subunit [nucleus] => KLMA 50445 subunit [cytoplasm]

14791. Importing KLMA_50487 into n
   KLMA 50487 peptide [cytoplasm] => KLMA 50487 peptide [nucleus]

14792. export KLMA_50487 subunit from n
   KLMA 50487 subunit [nucleus] => KLMA 50487 subunit [cytoplasm]

14793. Importing KLMA_50559 into n
   KLMA 50559 peptide [cytoplasm] => KLMA 50559 peptide [nucleus]

14794. export KLMA_50559 subunit from n
   KLMA 50559 subunit [nucleus] => KLMA 50559 subunit [cytoplasm]

14795. Importing KLMA_60062 into n
   KLMA 60062 peptide [cytoplasm] => KLMA 60062 peptide [nucleus]

14796. export KLMA_60062 subunit from n
   KLMA 60062 subunit [nucleus] => KLMA 60062 subunit [cytoplasm]

14797. Importing KLMA_60122 into n
   KLMA 60122 peptide [cytoplasm] => KLMA 60122 peptide [nucleus]

14798. export KLMA_60122 subunit from n
   KLMA 60122 subunit [nucleus] => KLMA 60122 subunit [cytoplasm]

14799. Importing KLMA_60136 into n
   KLMA 60136 peptide [cytoplasm] => KLMA 60136 peptide [nucleus]

14800. export KLMA_60136 subunit from n
   KLMA 60136 subunit [nucleus] => KLMA 60136 subunit [cytoplasm]

14801. Importing KLMA_60153 into n
   KLMA 60153 peptide [cytoplasm] => KLMA 60153 peptide [nucleus]

14802. export KLMA_60153 subunit from n
   KLMA 60153 subunit [nucleus] => KLMA 60153 subunit [cytoplasm]

14803. Importing KLMA_60172 into n
   KLMA 60172 peptide [cytoplasm] => KLMA 60172 peptide [nucleus]

14804. export KLMA_60172 subunit from n
   KLMA 60172 subunit [nucleus] => KLMA 60172 subunit [cytoplasm]

14805. Importing KLMA_60179 into n
   KLMA 60179 peptide [cytoplasm] => KLMA 60179 peptide [nucleus]

14806. export KLMA_60179 subunit from n
   KLMA 60179 subunit [nucleus] => KLMA 60179 subunit [cytoplasm]

14807. Importing KLMA_60197 into n
   KLMA 60197 peptide [cytoplasm] => KLMA 60197 peptide [nucleus]

14808. export KLMA_60197 subunit from n
   KLMA 60197 subunit [nucleus] => KLMA 60197 subunit [cytoplasm]

14809. Importing KLMA_60232 into n
   KLMA 60232 peptide [cytoplasm] => KLMA 60232 peptide [nucleus]

14810. export KLMA_60232 subunit from n
   KLMA 60232 subunit [nucleus] => KLMA 60232 subunit [cytoplasm]

14811. Importing KLMA_60277 into n
   KLMA 60277 peptide [cytoplasm] => KLMA 60277 peptide [nucleus]

14812. export KLMA_60277 subunit from n
   KLMA 60277 subunit [nucleus] => KLMA 60277 subunit [cytoplasm]

14813. Importing KLMA_60396 into n
   KLMA 60396 peptide [cytoplasm] => KLMA 60396 peptide [nucleus]

14814. export KLMA_60396 subunit from n
   KLMA 60396 subunit [nucleus] => KLMA 60396 subunit [cytoplasm]

14815. Importing KLMA_70039 into n
   KLMA 70039 peptide [cytoplasm] => KLMA 70039 peptide [nucleus]

14816. export KLMA_70039 subunit from n
   KLMA 70039 subunit [nucleus] => KLMA 70039 subunit [cytoplasm]

14817. Importing KLMA_70047 into n
   KLMA 70047 peptide [cytoplasm] => KLMA 70047 peptide [nucleus]

14818. export KLMA_70047 subunit from n
   KLMA 70047 subunit [nucleus] => KLMA 70047 subunit [cytoplasm]

14819. KLMA_70068 Signal peptidase
   H2O [cytoplasm] + KLMA 70068 translocate 3 [cytoplasm] => KLMA_70068 [endoplasmic reticulum] + KLMA_70068_sp [endoplasmic reticulum]

14820. KLMA 70068 ERAD misfold sec Kar2p complex
   2 H2O[endoplasmic reticulum] + 2 ATP [endoplasmic reticulum] + KLMA_70068 [endoplasmic reticulum] => 2 H+[endoplasmic reticulum] + 2 phosphate [endoplasmic reticulum] + 2 ADP [endoplasmic reticulum] + KLMA_70068_misf [endoplasmic reticulum]

14821. KLMA_70068_s_COPII_normal_ERGL1A_sec_Sec12p_Sar1p_Sec23p_Sec24p_Erv29p_Bet1p_Bos1p_complex Pre budding complex forming for soluble proteins
   H2O[endoplasmic reticulum] + GTP [endoplasmic reticulum] + KLMA_70068 [endoplasmic reticulum] => H+[endoplasmic reticulum] + GDP [endoplasmic reticulum] + phosphate [endoplasmic reticulum] + KLMA_70068_COP_coated [endoplasmic reticulum]

14822. KLMA_70068_COPII_common_ERGLA_Sec12p_Sar1p_Sec23p_Sec24p_Erv29p COPII formation
   KLMA_70068_COP_coated [endoplasmic reticulum] => KLMA 70068 COP coated [cytoplasm]

14823. KLMA_70068_COPII_common_ERGLA_Ypt1p_Uso1p_bug1p_Bet3p_Bet5p_Trs20p_Trs23p_Trs31p_Trs33p COPII fusion
   H2O [cytoplasm] + GTP [cytoplasm] + KLMA 70068 COP coated [cytoplasm] => H+ [cytoplasm] + phosphate [cytoplasm] + GDP [cytoplasm] + KLMA_70068[Golgi] [Golgi]

14824. KLMA_70068_export sp to cytosol
   KLMA_70068_sp [endoplasmic reticulum] => KLMA 70068 sp [cytoplasm]

14825. KLMA_70068_Survaliancecplx formation of misfoled protein_Yos9p_Hrd1p_Hrd3p
   8 Ubiquitin for Transfer [cytoplasm] + KLMA_70068_misf_G5 [endoplasmic reticulum] => 8 Ubiquitin [cytoplasm] + KLMA 70068 misf G6 [cytoplasm]

14826. KLMA 70068 mature transportFromGolgiToOthercompartment
   KLMA 70068 mature[Golgi] [Golgi] => KLMA 70068 folding [cytoplasm]

14827. Importing KLMA_70197 into n
   KLMA 70197 peptide [cytoplasm] => KLMA 70197 peptide [nucleus]

14828. export KLMA_70197 subunit from n
   KLMA 70197 subunit [nucleus] => KLMA 70197 subunit [cytoplasm]

14829. Importing KLMA_70235 into n
   KLMA 70235 peptide [cytoplasm] => KLMA 70235 peptide [nucleus]

14830. export KLMA_70235 subunit from n
   KLMA 70235 subunit [nucleus] => KLMA 70235 subunit [cytoplasm]

14831. Importing KLMA_70238 into n
   KLMA 70238 peptide [cytoplasm] => KLMA 70238 peptide [nucleus]

14832. export KLMA_70238 subunit from n
   KLMA 70238 subunit [nucleus] => KLMA 70238 subunit [cytoplasm]

14833. Importing KLMA_70282 into n
   KLMA 70282 peptide [cytoplasm] => KLMA 70282 peptide [nucleus]

14834. export KLMA_70282 subunit from n
   KLMA 70282 subunit [nucleus] => KLMA 70282 subunit [cytoplasm]

14835. Importing KLMA_70284 into n
   KLMA 70284 peptide [cytoplasm] => KLMA 70284 peptide [nucleus]

14836. export KLMA_70284 subunit from n
   KLMA 70284 subunit [nucleus] => KLMA 70284 subunit [cytoplasm]

14837. Importing KLMA_70290 into n
   KLMA 70290 peptide [cytoplasm] => KLMA 70290 peptide [nucleus]

14838. export KLMA_70290 subunit from n
   KLMA 70290 subunit [nucleus] => KLMA 70290 subunit [cytoplasm]

14839. Importing KLMA_70362 into n
   KLMA 70362 peptide [cytoplasm] => KLMA 70362 peptide [nucleus]

14840. export KLMA_70362 subunit from n
   KLMA 70362 subunit [nucleus] => KLMA 70362 subunit [cytoplasm]

14841. Importing KLMA_70380 into n
   KLMA 70380 peptide [cytoplasm] => KLMA 70380 peptide [nucleus]

14842. export KLMA_70380 subunit from n
   KLMA 70380 subunit [nucleus] => KLMA 70380 subunit [cytoplasm]

14843. Importing KLMA_70414 into n
   KLMA 70414 peptide [cytoplasm] => KLMA 70414 peptide [nucleus]

14844. export KLMA_70414 subunit from n
   KLMA 70414 subunit [nucleus] => KLMA 70414 subunit [cytoplasm]

14845. Importing KLMA_70415 into n
   KLMA 70415 peptide [cytoplasm] => KLMA 70415 peptide [nucleus]

14846. export KLMA_70415 subunit from n
   KLMA 70415 subunit [nucleus] => KLMA 70415 subunit [cytoplasm]

14847. Importing KLMA_70417 into n
   KLMA 70417 peptide [cytoplasm] => KLMA 70417 peptide [nucleus]

14848. export KLMA_70417 subunit from n
   KLMA 70417 subunit [nucleus] => KLMA 70417 subunit [cytoplasm]

14849. Importing KLMA_70445 into n
   KLMA 70445 peptide [cytoplasm] => KLMA 70445 peptide [nucleus]

14850. export KLMA_70445 subunit from n
   KLMA 70445 subunit [nucleus] => KLMA 70445 subunit [cytoplasm]

14851. Importing KLMA_70449 into n
   KLMA 70449 peptide [cytoplasm] => KLMA 70449 peptide [nucleus]

14852. export KLMA_70449 subunit from n
   KLMA 70449 subunit [nucleus] => KLMA 70449 subunit [cytoplasm]

14853. Importing KLMA_80023 into n
   KLMA 80023 peptide [cytoplasm] => KLMA 80023 peptide [nucleus]

14854. export KLMA_80023 subunit from n
   KLMA 80023 subunit [nucleus] => KLMA 80023 subunit [cytoplasm]

14855. Importing KLMA_80030 into n
   KLMA 80030 peptide [cytoplasm] => KLMA 80030 peptide [nucleus]

14856. export KLMA_80030 subunit from n
   KLMA 80030 subunit [nucleus] => KLMA 80030 subunit [cytoplasm]

14857. Importing KLMA_80126 into n
   KLMA 80126 peptide [cytoplasm] => KLMA 80126 peptide [nucleus]

14858. export KLMA_80126 subunit from n
   KLMA 80126 subunit [nucleus] => KLMA 80126 subunit [cytoplasm]

14859. Importing KLMA_80170 into n
   KLMA 80170 peptide [cytoplasm] => KLMA 80170 peptide [nucleus]

14860. export KLMA_80170 subunit from n
   KLMA 80170 subunit [nucleus] => KLMA 80170 subunit [cytoplasm]

14861. Importing KLMA_80194 into n
   KLMA 80194 peptide [cytoplasm] => KLMA 80194 peptide [nucleus]

14862. export KLMA_80194 subunit from n
   KLMA 80194 subunit [nucleus] => KLMA 80194 subunit [cytoplasm]

14863. Importing KLMA_80272 into n
   KLMA 80272 peptide [cytoplasm] => KLMA 80272 peptide [nucleus]

14864. export KLMA_80272 subunit from n
   KLMA 80272 subunit [nucleus] => KLMA 80272 subunit [cytoplasm]

14865. Importing KLMA_80399 into n
   KLMA 80399 peptide [cytoplasm] => KLMA 80399 peptide [nucleus]

14866. export KLMA_80399 subunit from n
   KLMA 80399 subunit [nucleus] => KLMA 80399 subunit [cytoplasm]

14867. Importing KLMA_80402 into n
   KLMA 80402 peptide [cytoplasm] => KLMA 80402 peptide [nucleus]

14868. export KLMA_80402 subunit from n
   KLMA 80402 subunit [nucleus] => KLMA 80402 subunit [cytoplasm]

14869. dummyER Signal peptidase
   H2O [cytoplasm] + dummyER translocate 3 [cytoplasm] => dummyER [endoplasmic reticulum] + dummyER_sp [endoplasmic reticulum]

14870. dummyER_export sp to cytosol
   dummyER_sp [endoplasmic reticulum] => dummyER_sp [cytoplasm]

14871. dummyER_DSB_GPI_G6_OG_M1_M9_Survaliancecplx formation of misfoled protein_Yos9p_Hrd1p_Hrd3p
   8 Ubiquitin for Transfer [cytoplasm] + dummyER_DSB_GPI_G6_OG_M1_M9_misf_G5 [endoplasmic reticulum] => 8 Ubiquitin [cytoplasm] + dummyER DSB GPI G6 OG M1 M9 misf G6 [cytoplasm]

14872. dummyER DSB GPI G6 OG M1 M9 ERAD sec Dsk2p Rad23p Png1p Uba1p complex
   dummyER DSB GPI G6 OG M1 M9 misf G6 [cytoplasm] => 0.664453 N-acetyl-alpha-D-glucosamine 1-phosphate [cytoplasm] + 2.4982 D-mannose [endoplasmic reticulum] + dummyER_misfolding [cytoplasm]

14873. dummyER DSB GPI G6 OG M1 M8 GNG G4 GOG G2 mature transportFromGolgiToOthercompartment
   dummyER DSB GPI G6 OG M1 M8 GNG G4 GOG G2 mature[Golgi] [Golgi] => dummyER_folding [cytoplasm]

14874. transport palmitoyl-CoA[c]to[er]
   palmitoyl-CoA [cytoplasm] <=> palmitoyl-CoA [endoplasmic reticulum]

14875. palmitoyl-CoA transporting into erm
   palmitoyl-CoA [endoplasmic reticulum] <=> palmitoyl-CoA [endoplasmic reticulum membrane]

14876. dolichyl D-mannosyl phosphate
   GDP-alpha-D-mannose [cytoplasm] + dolichyl phosphate [cytoplasm] => GDP [cytoplasm] + dolichyl D-mannosyl phosphate [endoplasmic reticulum]

14877. MPD FLippase
   dolichyl D-mannosyl phosphate [endoplasmic reticulum] => dolichyl D-mannosyl phosphate [cytoplasm]

14878. KLMA_10787_DSB_OG_EROG_Pmt2p_Pmt5p_Pmt1p_Pmt6p_Pmt4p_Pmt3p_complex ER O-glycosylation
   2 dolichyl D-mannosyl phosphate [endoplasmic reticulum] + KLMA_10787_DSB [endoplasmic reticulum] => 2 dolichyl phosphate[endoplasmic reticulum] + KLMA_10787_DSB_OG_M1 [endoplasmic reticulum]

14879. KLMA_40368_DSB_OG_EROG_Pmt2p_Pmt5p_Pmt1p_Pmt6p_Pmt4p_Pmt3p_complex ER O-glycosylation
   dolichyl D-mannosyl phosphate [endoplasmic reticulum] + KLMA_40368_DSB [endoplasmic reticulum] => dolichyl phosphate[endoplasmic reticulum] + KLMA_40368_DSB_OG_M1 [endoplasmic reticulum]

14880. KLMA_40368_DSB_OG_M1_ERNG_NG_OSTC_complex ER N-glycosylation
   Glucose(3)Mannose(9)GlucoseNAc(2)-PP-dolichol [endoplasmic reticulum] + KLMA_40368_DSB_OG_M1 [endoplasmic reticulum] => dolichyl phosphate[endoplasmic reticulum] + KLMA_40368_DSB_OG_M1_G3M9 [endoplasmic reticulum]

14881. KLMA_40509_DSB_OG_EROG_Pmt2p_Pmt5p_Pmt1p_Pmt6p_Pmt4p_Pmt3p_complex ER O-glycosylation
   dolichyl D-mannosyl phosphate [endoplasmic reticulum] + KLMA_40509_DSB [endoplasmic reticulum] => dolichyl phosphate[endoplasmic reticulum] + KLMA_40509_DSB_OG_M1 [endoplasmic reticulum]

14882. KLMA_40509_DSB_OG_M1_ERNG_NG_OSTC_complex ER N-glycosylation
   4 Glucose(3)Mannose(9)GlucoseNAc(2)-PP-dolichol [endoplasmic reticulum] + KLMA_40509_DSB_OG_M1 [endoplasmic reticulum] => 4 dolichyl phosphate[endoplasmic reticulum] + KLMA_40509_DSB_OG_M1_G3M9 [endoplasmic reticulum]

14883. KLMA_70367_DSB_OG_EROG_Pmt2p_Pmt5p_Pmt1p_Pmt6p_Pmt4p_Pmt3p_complex ER O-glycosylation
   dolichyl D-mannosyl phosphate [endoplasmic reticulum] + KLMA_70367_DSB [endoplasmic reticulum] => dolichyl phosphate[endoplasmic reticulum] + KLMA_70367_DSB_OG_M1 [endoplasmic reticulum]

14884. KLMA_70367_DSB_OG_M1_ERNG_NG_OSTC_complex ER N-glycosylation
   4 Glucose(3)Mannose(9)GlucoseNAc(2)-PP-dolichol [endoplasmic reticulum] + KLMA_70367_DSB_OG_M1 [endoplasmic reticulum] => 4 dolichyl phosphate[endoplasmic reticulum] + KLMA_70367_DSB_OG_M1_G3M9 [endoplasmic reticulum]

14885. KLMA_70367_DSB_OG_M1_ERNG_FLI_NG_Cwh41p_complex ER Glycan trimming I
   4 H2O[endoplasmic reticulum] + KLMA_70367_DSB_OG_M1_G3M9 [endoplasmic reticulum] => 4 D-glucose[endoplasmic reticulum] + KLMA_70367_DSB_OG_M1_G2M9 [endoplasmic reticulum]

14886. KLMA_70367_DSB_OG_M1_ERNG_FLII_NG_Rot2p_complex ER Glycan trimming II
   4 H2O[endoplasmic reticulum] + KLMA_70367_DSB_OG_M1_G2M9 [endoplasmic reticulum] => 4 D-glucose[endoplasmic reticulum] + KLMA_70367_DSB_OG_M1_G1M9 [endoplasmic reticulum]

14887. KLMA_70367_DSB_OG_M1_ERNG_FLIII_NG_Rot2p_complex ER Glycan trimming III
   4 H2O[endoplasmic reticulum] + KLMA_70367_DSB_OG_M1_G1M9 [endoplasmic reticulum] => 4 D-glucose[endoplasmic reticulum] + KLMA_70367_DSB_OG_M1_M9 [endoplasmic reticulum]

14888. KLMA_70367_DSB_OG_M1_ERNG_FLIV_NG_Mns1p_complex ER demanosylation I
   4 H2O[endoplasmic reticulum] + KLMA_70367_DSB_OG_M1_M9 [endoplasmic reticulum] => 4 D-mannose [endoplasmic reticulum] + KLMA_70367_DSB_OG_M1_M8 [endoplasmic reticulum]

14889. KLMA_70367_DSB_OG_M1_M8_s_COPII_normal_ERGL1A_sec_Sec12p_Sar1p_Sec23p_Sec24p_Erv29p_Bet1p_Bos1p_complex Pre budding complex forming for soluble proteins
   H2O[endoplasmic reticulum] + GTP [endoplasmic reticulum] + KLMA_70367_DSB_OG_M1_M8 [endoplasmic reticulum] => H+[endoplasmic reticulum] + GDP [endoplasmic reticulum] + phosphate [endoplasmic reticulum] + KLMA_70367_DSB_OG_M1_M8_COP_coated [endoplasmic reticulum]

14890. KLMA_70367_DSB_OG_M1_M8_COPII_common_ERGLA_Sec12p_Sar1p_Sec23p_Sec24p_Erv29p COPII formation
   KLMA_70367_DSB_OG_M1_M8_COP_coated [endoplasmic reticulum] => KLMA 70367 DSB OG M1 M8 COP coated [cytoplasm]

14891. KLMA_70367_DSB_OG_M1_M8_COPII_common_ERGLA_Ypt1p_Uso1p_bug1p_Bet3p_Bet5p_Trs20p_Trs23p_Trs31p_Trs33p COPII fusion
   H2O [cytoplasm] + GTP [cytoplasm] + KLMA 70367 DSB OG M1 M8 COP coated [cytoplasm] => H+ [cytoplasm] + phosphate [cytoplasm] + GDP [cytoplasm] + KLMA 70367 DSB OG M1 M8[Golgi] [Golgi]

14892. KLMA 70367 DSB OG M1 M9 ERAD misfold sec Kar2p complex
   11 H2O[endoplasmic reticulum] + 11 ATP [endoplasmic reticulum] + KLMA_70367_DSB_OG_M1_M9 [endoplasmic reticulum] => 11 H+[endoplasmic reticulum] + 11 phosphate [endoplasmic reticulum] + 11 ADP [endoplasmic reticulum] + KLMA_70367_DSB_OG_M1_M9_misf [endoplasmic reticulum]

14893. transport phosphatidylethanolamine[e]to[erm]
   phosphatidylethanolamine[endoplasmic reticulum] <=> phosphatidylethanolamine [endoplasmic reticulum membrane]

14894. transport malonyl-CoA[c]to[er]
   malonyl-CoA [cytoplasm] <=> malonyl-CoA [endoplasmic reticulum]

14895. transport carbon dioxide[c]to[er]
   CO2 [cytoplasm] <=> CO2 [endoplasmic reticulum]

14896. transport cerotic acid[lp]to[er]
   cerotic acid [lipid particle] <=> cerotic acid [endoplasmic reticulum]

14897. transport AMP[c]to[er]
   AMP [cytoplasm] <=> AMP [endoplasmic reticulum]

14898. transport phytosphingosine[c]to[er]
   phytosphingosine [cytoplasm] <=> phytosphingosine [endoplasmic reticulum]

14899. transport diphosphate[c]to[er]
   diphosphate [cytoplasm] <=> diphosphate [endoplasmic reticulum]

14900. transport ATP[c]to[er]
   ATP [cytoplasm] <=> ATP [endoplasmic reticulum]

14901. transport oxygen[c]to[er]
   oxygen [cytoplasm] <=> oxygen[endoplasmic reticulum]

14902. PDI reoxidation ERO1
   oxygen[endoplasmic reticulum] + PDI [endoplasmic reticulum] => PDI-ox [endoplasmic reticulum] + hydrogen peroxide [endoplasmic reticulum]

14903. transport H2O[c]to[er]
   H2O [cytoplasm] <=> H2O[endoplasmic reticulum]

14904. KLMA 70117 DSB ERAD misfold sec Kar2p complex
   5 H2O[endoplasmic reticulum] + 5 ATP [endoplasmic reticulum] + KLMA_70117_DSB [endoplasmic reticulum] => 5 H+[endoplasmic reticulum] + 5 phosphate [endoplasmic reticulum] + 5 ADP [endoplasmic reticulum] + KLMA_70117_DSB_misf [endoplasmic reticulum]

14905. KLMA_70117_DSB_COPII_TransM_ERGL1B_sec_Sec12p_Sar1p_Sec23p_Sec24p_Bet1p_Bos1p_complex Pre budding complex forming for soluble proteins
   H2O[endoplasmic reticulum] + GTP [endoplasmic reticulum] + KLMA_70117_DSB [endoplasmic reticulum] => H+[endoplasmic reticulum] + GDP [endoplasmic reticulum] + phosphate [endoplasmic reticulum] + KLMA_70117_DSB_COP_coated [endoplasmic reticulum]

14906. KLMA_70117_DSB_COPII_common_ERGLA_Sec12p_Sar1p_Sec23p_Sec24p_Erv29p COPII formation
   KLMA_70117_DSB_COP_coated [endoplasmic reticulum] => KLMA 70117 DSB COP coated [cytoplasm]

14907. KLMA_70117_DSB_COPII_common_ERGLA_Ypt1p_Uso1p_bug1p_Bet3p_Bet5p_Trs20p_Trs23p_Trs31p_Trs33p COPII fusion
   H2O [cytoplasm] + GTP [cytoplasm] + KLMA 70117 DSB COP coated [cytoplasm] => H+ [cytoplasm] + phosphate [cytoplasm] + GDP [cytoplasm] + KLMA 70117 DSB[Golgi] [Golgi]

14908. KLMA 70241 OG M1 cycle accumulation sec acc kar2p complex
   140 H2O[endoplasmic reticulum] + 140 ATP [endoplasmic reticulum] + KLMA_70241_OG_M1_misf2 [endoplasmic reticulum] => 140 H+[endoplasmic reticulum] + 140 phosphate [endoplasmic reticulum] + 140 ADP [endoplasmic reticulum] + KLMA_70241_OG_M1_misfolding_acc [endoplasmic reticulum]

14909. KLMA 70250 cycle accumulation sec acc kar2p complex
   80 H2O[endoplasmic reticulum] + 80 ATP [endoplasmic reticulum] + KLMA_70250_misf2 [endoplasmic reticulum] => 80 H+[endoplasmic reticulum] + 80 phosphate [endoplasmic reticulum] + 80 ADP [endoplasmic reticulum] + KLMA_70250_misfolding_acc [endoplasmic reticulum]

14910. KLMA 70279 cycle accumulation sec acc kar2p complex
   110 H2O[endoplasmic reticulum] + 110 ATP [endoplasmic reticulum] + KLMA_70279_misf2 [endoplasmic reticulum] => 110 H+[endoplasmic reticulum] + 110 phosphate [endoplasmic reticulum] + 110 ADP [endoplasmic reticulum] + KLMA_70279_misfolding_acc [endoplasmic reticulum]

14911. KLMA 70378 OG M1 cycle accumulation sec acc kar2p complex
   100 H2O[endoplasmic reticulum] + 100 ATP [endoplasmic reticulum] + KLMA_70378_OG_M1_misf2 [endoplasmic reticulum] => 100 H+[endoplasmic reticulum] + 100 phosphate [endoplasmic reticulum] + 100 ADP [endoplasmic reticulum] + KLMA_70378_OG_M1_misfolding_acc [endoplasmic reticulum]

14912. KLMA 80067 cycle accumulation sec acc kar2p complex
   20 H2O[endoplasmic reticulum] + 20 ATP [endoplasmic reticulum] + KLMA_80067_misf2 [endoplasmic reticulum] => 20 H+[endoplasmic reticulum] + 20 phosphate [endoplasmic reticulum] + 20 ADP [endoplasmic reticulum] + KLMA_80067_misfolding_acc [endoplasmic reticulum]

14913. KLMA 80182 cycle accumulation sec acc kar2p complex
   80 H2O[endoplasmic reticulum] + 80 ATP [endoplasmic reticulum] + KLMA_80182_misf2 [endoplasmic reticulum] => 80 H+[endoplasmic reticulum] + 80 phosphate [endoplasmic reticulum] + 80 ADP [endoplasmic reticulum] + KLMA_80182_misfolding_acc [endoplasmic reticulum]

14914. KLMA 80362 GPI G6 GPImisfoldII
   H2O[endoplasmic reticulum] + KLMA_80362_GPI_G6_misf_G3 [endoplasmic reticulum] => 6-O-2-O-alpha-D-mannosyl-(1-2)-{alpha-D-mannosyl-2-O-((2-aminoethyl)phosphoryl)-(1-2)-alpha-D-mannosyl-(1-6)-2-O-((2-aminoethyl)phosphoryl)-alpha-D-mannosyl-(1-4)-alpha-D-glucosaminyl}-O-inositol-P-ceramide C (C26) [endoplasmic reticulum] + KLMA_80362_GPI_G6_misf_G4 [endoplasmic reticulum]

14915. KLMA 80362 GPI G6 cycle accumulation sec acc kar2p complex
   60 H2O[endoplasmic reticulum] + 60 ATP [endoplasmic reticulum] + KLMA_80362_GPI_G6_misf2 [endoplasmic reticulum] => 60 H+[endoplasmic reticulum] + 60 phosphate [endoplasmic reticulum] + 60 ADP [endoplasmic reticulum] + KLMA_80362_GPI_G6_misfolding_acc [endoplasmic reticulum]

14916. KLMA_10063_M9_ER demanosylation_s_ERAD3A_sec_Mns1p_complex
   2 H2O[endoplasmic reticulum] + KLMA_10063_M9_misf_G1 [endoplasmic reticulum] => 2 D-mannose [endoplasmic reticulum] + KLMA_10063_M9_misf_G2 [endoplasmic reticulum]

14917. KLMA_10063_M9_ERNG_FL_NG_Htm1p_Pdi1P complex ER demanosylation
   2 H2O[endoplasmic reticulum] + KLMA_10063_M9_misf_G2 [endoplasmic reticulum] => 2 D-mannose [endoplasmic reticulum] + KLMA_10063_M9_misf_G3 [endoplasmic reticulum]

14918. KLMA 10063 M9 cycle accumulation sec acc kar2p complex
   80 H2O[endoplasmic reticulum] + 80 ATP [endoplasmic reticulum] + KLMA_10063_M9_misf2 [endoplasmic reticulum] => 80 H+[endoplasmic reticulum] + 80 phosphate [endoplasmic reticulum] + 80 ADP [endoplasmic reticulum] + KLMA_10063_M9_misfolding_acc [endoplasmic reticulum]

14919. KLMA 10595 cycle accumulation sec acc kar2p complex
   60 H2O[endoplasmic reticulum] + 60 ATP [endoplasmic reticulum] + KLMA_10595_misf2 [endoplasmic reticulum] => 60 H+[endoplasmic reticulum] + 60 phosphate [endoplasmic reticulum] + 60 ADP [endoplasmic reticulum] + KLMA_10595_misfolding_acc [endoplasmic reticulum]

14920. KLMA_30116_GPI_G6_M9_ER demanosylation_s_ERAD3A_sec_Mns1p_complex
   H2O[endoplasmic reticulum] + KLMA_30116_GPI_G6_M9_misf_G1 [endoplasmic reticulum] => D-mannose [endoplasmic reticulum] + KLMA_30116_GPI_G6_M9_misf_G2 [endoplasmic reticulum]

14921. KLMA_30116_GPI_G6_M9_ERNG_FL_NG_Htm1p_Pdi1P complex ER demanosylation
   H2O[endoplasmic reticulum] + KLMA_30116_GPI_G6_M9_misf_G2 [endoplasmic reticulum] => D-mannose [endoplasmic reticulum] + KLMA_30116_GPI_G6_M9_misf_G3 [endoplasmic reticulum]

14922. KLMA 30116 GPI G6 M9 GPImisfoldII
   H2O[endoplasmic reticulum] + KLMA_30116_GPI_G6_M9_misf_G3 [endoplasmic reticulum] => 6-O-2-O-alpha-D-mannosyl-(1-2)-{alpha-D-mannosyl-2-O-((2-aminoethyl)phosphoryl)-(1-2)-alpha-D-mannosyl-(1-6)-2-O-((2-aminoethyl)phosphoryl)-alpha-D-mannosyl-(1-4)-alpha-D-glucosaminyl}-O-inositol-P-ceramide C (C26) [endoplasmic reticulum] + KLMA_30116_GPI_G6_M9_misf_G4 [endoplasmic reticulum]

14923. KLMA 30116 GPI G6 M9 cycle accumulation sec acc kar2p complex
   50 H2O[endoplasmic reticulum] + 50 ATP [endoplasmic reticulum] + KLMA_30116_GPI_G6_M9_misf2 [endoplasmic reticulum] => 50 H+[endoplasmic reticulum] + 50 phosphate [endoplasmic reticulum] + 50 ADP [endoplasmic reticulum] + KLMA_30116_GPI_G6_M9_misfolding_acc [endoplasmic reticulum]

14924. KLMA_40522_OG_M1_M9_ER demanosylation_s_ERAD3A_sec_Mns1p_complex
   2 H2O[endoplasmic reticulum] + KLMA_40522_OG_M1_M9_misf_G1 [endoplasmic reticulum] => 2 D-mannose [endoplasmic reticulum] + KLMA_40522_OG_M1_M9_misf_G2 [endoplasmic reticulum]

14925. KLMA_40522_OG_M1_M9_ERNG_FL_NG_Htm1p_Pdi1P complex ER demanosylation
   2 H2O[endoplasmic reticulum] + KLMA_40522_OG_M1_M9_misf_G2 [endoplasmic reticulum] => 2 D-mannose [endoplasmic reticulum] + KLMA_40522_OG_M1_M9_misf_G3 [endoplasmic reticulum]

14926. KLMA 40522 OG M1 M9 cycle accumulation sec acc kar2p complex
   240 H2O[endoplasmic reticulum] + 240 ATP [endoplasmic reticulum] + KLMA_40522_OG_M1_M9_misf2 [endoplasmic reticulum] => 240 H+[endoplasmic reticulum] + 240 phosphate [endoplasmic reticulum] + 240 ADP [endoplasmic reticulum] + KLMA_40522_OG_M1_M9_misfolding_acc [endoplasmic reticulum]

14927. KLMA_50194_M9_ER demanosylation_s_ERAD3A_sec_Mns1p_complex
   H2O[endoplasmic reticulum] + KLMA_50194_M9_misf_G1 [endoplasmic reticulum] => D-mannose [endoplasmic reticulum] + KLMA_50194_M9_misf_G2 [endoplasmic reticulum]

14928. KLMA_50194_M9_ERNG_FL_NG_Htm1p_Pdi1P complex ER demanosylation
   H2O[endoplasmic reticulum] + KLMA_50194_M9_misf_G2 [endoplasmic reticulum] => D-mannose [endoplasmic reticulum] + KLMA_50194_M9_misf_G3 [endoplasmic reticulum]

14929. KLMA 50194 M9 cycle accumulation sec acc kar2p complex
   40 H2O[endoplasmic reticulum] + 40 ATP [endoplasmic reticulum] + KLMA_50194_M9_misf2 [endoplasmic reticulum] => 40 H+[endoplasmic reticulum] + 40 phosphate [endoplasmic reticulum] + 40 ADP [endoplasmic reticulum] + KLMA_50194_M9_misfolding_acc [endoplasmic reticulum]

14930. KLMA 70068 cycle accumulation sec acc kar2p complex
   20 H2O[endoplasmic reticulum] + 20 ATP [endoplasmic reticulum] + KLMA_70068_misf2 [endoplasmic reticulum] => 20 H+[endoplasmic reticulum] + 20 phosphate [endoplasmic reticulum] + 20 ADP [endoplasmic reticulum] + KLMA_70068_misfolding_acc [endoplasmic reticulum]

14931. Hemoglobin ERAD misfold sec Kar2p complex
   10 H2O[endoplasmic reticulum] + 10 ATP [endoplasmic reticulum] + Hemoglobin [endoplasmic reticulum] => 10 H+[endoplasmic reticulum] + 10 phosphate [endoplasmic reticulum] + 10 ADP [endoplasmic reticulum] + Hemoglobin_misf [endoplasmic reticulum]

14932. Hemoglobin cycle accumulation sec acc kar2p complex
   100 H2O[endoplasmic reticulum] + 100 ATP [endoplasmic reticulum] + Hemoglobin_misf2 [endoplasmic reticulum] => 100 H+[endoplasmic reticulum] + 100 phosphate [endoplasmic reticulum] + 100 ADP [endoplasmic reticulum] + Hemoglobin_misfolding_acc [endoplasmic reticulum]

14933. Hemoglobin_s_COPII_normal_ERGL1A_sec_Sec12p_Sar1p_Sec23p_Sec24p_Erv29p_Bet1p_Bos1p_complex Pre budding complex forming for soluble proteins
   H2O[endoplasmic reticulum] + GTP [endoplasmic reticulum] + Hemoglobin [endoplasmic reticulum] => H+[endoplasmic reticulum] + GDP [endoplasmic reticulum] + phosphate [endoplasmic reticulum] + Hemoglobin_COP_coated [endoplasmic reticulum]

14934. Hemoglobin_COPII_common_ERGLA_Sec12p_Sar1p_Sec23p_Sec24p_Erv29p COPII formation
   Hemoglobin_COP_coated [endoplasmic reticulum] => Hemoglobin_COP_coated [cytoplasm]

14935. Hemoglobin_COPII_common_ERGLA_Ypt1p_Uso1p_bug1p_Bet3p_Bet5p_Trs20p_Trs23p_Trs31p_Trs33p COPII fusion
   H2O [cytoplasm] + GTP [cytoplasm] + Hemoglobin_COP_coated [cytoplasm] => H+ [cytoplasm] + phosphate [cytoplasm] + GDP [cytoplasm] + Hemoglobin [Golgi]

14936. Hemoglobin Signal peptidase
   H2O [cytoplasm] + Hemoglobin_translocate_3 [cytoplasm] => Hemoglobin [endoplasmic reticulum] + Hemoglobin_sp [endoplasmic reticulum]

14937. Hemoglobin_export sp to cytosol
   Hemoglobin_sp [endoplasmic reticulum] => Hemoglobin_sp [cytoplasm]

14938. Hemoglobin_Survaliancecplx formation of misfoled protein_Yos9p_Hrd1p_Hrd3p
   8 Ubiquitin for Transfer [cytoplasm] + Hemoglobin_misf_G5 [endoplasmic reticulum] => 8 Ubiquitin [cytoplasm] + Hemoglobin_misf_G6 [cytoplasm]

14939. Hemoglobin mature HDSVI Arf1p Pep12p Swa2p Chc1p Clc1p Apl4p Apl2p Apm1p Aps1p
   H2O [cytoplasm] + GTP [cytoplasm] + Hemoglobin_mature [Golgi] => H+ [cytoplasm] + phosphate [cytoplasm] + GDP [cytoplasm] + Hemoglobin_mature [cell envelope]

14940. Hemoglobin mature HDSVII Vps1p Chc1p Clc1p
   H2O [cytoplasm] + GTP [cytoplasm] + Hemoglobin_mature [cell envelope] => H+ [cytoplasm] + phosphate [cytoplasm] + GDP [cytoplasm] + Hemoglobin_folding [extracellular]

14941. NADH:ferricytochrome-b5 oxidoreductase
   NADH [cytoplasm] + 2 ferricytochrome b5 [mitochondrion] => H+ [mitochondrion] + NAD [mitochondrion] + 2 ferrocytochrome b5 [mitochondrion]
   Genes: KLMA_40343

14942. NADH:ferricytochrome-b5 oxidoreductase
   H+ [mitochondrion] + NAD [mitochondrion] + 2 ferrocytochrome b5 [mitochondrion] => NADH [cytoplasm] + 2 ferricytochrome b5 [mitochondrion]
   Genes: KLMA_40343

14943. NADH:ferricytochrome-b5 oxidoreductase
   NADH [cytoplasm] + 2 ferricytochrome b5 [mitochondrion] => H+ [mitochondrion] + NAD [mitochondrion] + 2 ferrocytochrome b5 [mitochondrion]
   Genes: KLMA_20468

14944. NADH:ferricytochrome-b5 oxidoreductase
   H+ [mitochondrion] + NAD [mitochondrion] + 2 ferrocytochrome b5 [mitochondrion] => NADH [cytoplasm] + 2 ferricytochrome b5 [mitochondrion]
   Genes: KLMA_20468

14945. NADH:ferricytochrome-b5 oxidoreductase
   NADH [cytoplasm] + 2 ferricytochrome b5 [mitochondrion] => H+ [mitochondrion] + NAD [mitochondrion] + 2 ferrocytochrome b5 [mitochondrion]
   Genes: KLMA_70262

14946. NADH:ferricytochrome-b5 oxidoreductase
   H+ [mitochondrion] + NAD [mitochondrion] + 2 ferrocytochrome b5 [mitochondrion] => NADH [cytoplasm] + 2 ferricytochrome b5 [mitochondrion]
   Genes: KLMA_70262

14947. 4 ferrocytochrome c[m]+6 H+[m]+oxygen[m]=>4 ferricytochrome c[m]+6 H+[c]+2 H2O[m]
   6 H+ [mitochondrion] + 4 ferrocytochrome c [mitochondrion] + oxygen [mitochondrion] => 6 H+ [cytoplasm] + 2 H2O [mitochondrion] + 4 ferricytochrome c [mitochondrion]
   Genes: KLMA_20798

14948. 2 ferricytochrome c[m]+1.5 H+[m]+ubiquinol-6[m]=>2 ferrocytochrome c[m]+1.5 H+[c]+ubiquinone-6[m]
   1.5 H+ [mitochondrion] + ubiquinol-6 [mitochondrion] + 2 ferricytochrome c [mitochondrion] => 1.5 H+ [cytoplasm] + ubiquinone-6 [mitochondrion] + 2 ferrocytochrome c [mitochondrion]
   Genes: KLMA_90003

14949. 4 ferrocytochrome c[m]+6 H+[m]+oxygen[m]=>4 ferricytochrome c[m]+6 H+[c]+2 H2O[m]
   6 H+ [mitochondrion] + 4 ferrocytochrome c [mitochondrion] + oxygen [mitochondrion] => 6 H+ [cytoplasm] + 2 H2O [mitochondrion] + 4 ferricytochrome c [mitochondrion]
   Genes: KLMA_90009

14950. 2 ferricytochrome c[m]+1.5 H+[m]+ubiquinol-6[m]=>2 ferrocytochrome c[m]+1.5 H+[c]+ubiquinone-6[m]
   1.5 H+ [mitochondrion] + ubiquinol-6 [mitochondrion] + 2 ferricytochrome c [mitochondrion] => 1.5 H+ [cytoplasm] + ubiquinone-6 [mitochondrion] + 2 ferrocytochrome c [mitochondrion]
   Genes: KLMA_30267

14951. 4 ferrocytochrome c[m]+6 H+[m]+oxygen[m]=>4 ferricytochrome c[m]+6 H+[c]+2 H2O[m]
   6 H+ [mitochondrion] + 4 ferrocytochrome c [mitochondrion] + oxygen [mitochondrion] => 6 H+ [cytoplasm] + 2 H2O [mitochondrion] + 4 ferricytochrome c [mitochondrion]
   Genes: KLMA_70307

14952. 4 ferrocytochrome c[m]+6 H+[m]+oxygen[m]=>4 ferricytochrome c[m]+6 H+[c]+2 H2O[m]
   6 H+ [mitochondrion] + 4 ferrocytochrome c [mitochondrion] + oxygen [mitochondrion] => 6 H+ [cytoplasm] + 2 H2O [mitochondrion] + 4 ferricytochrome c [mitochondrion]
   Genes: KLMA_90002

14953. 4 ferrocytochrome c[m]+6 H+[m]+oxygen[m]=>4 ferricytochrome c[m]+6 H+[c]+2 H2O[m]
   6 H+ [mitochondrion] + 4 ferrocytochrome c [mitochondrion] + oxygen [mitochondrion] => 6 H+ [cytoplasm] + 2 H2O [mitochondrion] + 4 ferricytochrome c [mitochondrion]
   Genes: KLMA_90011

14954. 4 ferrocytochrome c[m]+6 H+[m]+oxygen[m]=>4 ferricytochrome c[m]+6 H+[c]+2 H2O[m]
   6 H+ [mitochondrion] + 4 ferrocytochrome c [mitochondrion] + oxygen [mitochondrion] => 6 H+ [cytoplasm] + 2 H2O [mitochondrion] + 4 ferricytochrome c [mitochondrion]
   Genes: KLMA_80159

14955. 4 ferrocytochrome c[m]+6 H+[m]+oxygen[m]=>4 ferricytochrome c[m]+6 H+[c]+2 H2O[m]
   6 H+ [mitochondrion] + 4 ferrocytochrome c [mitochondrion] + oxygen [mitochondrion] => 6 H+ [cytoplasm] + 2 H2O [mitochondrion] + 4 ferricytochrome c [mitochondrion]
   Genes: KLMA_80322

14956. 4 ferrocytochrome c[m]+6 H+[m]+oxygen[m]=>4 ferricytochrome c[m]+6 H+[c]+2 H2O[m]
   6 H+ [mitochondrion] + 4 ferrocytochrome c [mitochondrion] + oxygen [mitochondrion] => 6 H+ [cytoplasm] + 2 H2O [mitochondrion] + 4 ferricytochrome c [mitochondrion]
   Genes: KLMA_40468

14957. 4 ferrocytochrome c[m]+6 H+[m]+oxygen[m]=>4 ferricytochrome c[m]+6 H+[c]+2 H2O[m]
   6 H+ [mitochondrion] + 4 ferrocytochrome c [mitochondrion] + oxygen [mitochondrion] => 6 H+ [cytoplasm] + 2 H2O [mitochondrion] + 4 ferricytochrome c [mitochondrion]
   Genes: KLMA_40467

14958. 4 ferrocytochrome c[m]+6 H+[m]+oxygen[m]=>4 ferricytochrome c[m]+6 H+[c]+2 H2O[m]
   6 H+ [mitochondrion] + 4 ferrocytochrome c [mitochondrion] + oxygen [mitochondrion] => 6 H+ [cytoplasm] + 2 H2O [mitochondrion] + 4 ferricytochrome c [mitochondrion]
   Genes: KLMA_40511

14959. 4 ferrocytochrome c[m]+6 H+[m]+oxygen[m]=>4 ferricytochrome c[m]+6 H+[c]+2 H2O[m]
   6 H+ [mitochondrion] + 4 ferrocytochrome c [mitochondrion] + oxygen [mitochondrion] => 6 H+ [cytoplasm] + 2 H2O [mitochondrion] + 4 ferricytochrome c [mitochondrion]
   Genes: KLMA_60198

14960. Acetyl-CoA:carbon-dioxide ligase (ADP-forming)
   acetyl-CoA [cytoplasm] + carboxybiotin-carboxyl-carrier protein [mitochondrion] => malonyl-CoA [mitochondrion] + holo-[carboxylase] [mitochondrion]
   Genes: KLMA_60469

14961. Acetyl-CoA:carbon-dioxide ligase (ADP-forming)
   malonyl-CoA [mitochondrion] + holo-[carboxylase] [mitochondrion] => acetyl-CoA [cytoplasm] + carboxybiotin-carboxyl-carrier protein [mitochondrion]
   Genes: KLMA_60469

14962. acetyl-CoA:3-methyl-2-oxobutanoate C-acetyltransferase (thioester-hydrolysing, carboxymethyl-forming);
   acetyl-CoA [cytoplasm] + H2O [cytoplasm] + 3-methyl-2-oxobutanoate [cytoplasm] => CoA [cytoplasm] + 2-isopropylmalate [cytoplasm] + H+ [extracellular]
   Genes: KLMA_50402

14963. diffusion: 2-isopropylmalate [m]<=>[c]
   2-isopropylmalate [cytoplasm] => 2-isopropylmalate [mitochondrion]
   Genes: KLMA_60040

14964. diffusion: 2-isopropylmalate [m]<=>[c]
   2-isopropylmalate [mitochondrion] => 2-isopropylmalate [cytoplasm]
   Genes: KLMA_60040

14965. diffusion: 2-isopropylmalate[c]<=>[e]
   2-isopropylmalate [cytoplasm] <=> 2-isopropylmalate [extracellular]

14966. diffusion: 2-isopropylmalate [m]=>[c]
   2-isopropylmalate [mitochondrion] => 2-isopropylmalate [cytoplasm]
   Genes: KLMA_30208

14967. acetyl-CoA:3-methyl-2-oxobutanoate C-acetyltransferase (thioester-hydrolysing, carboxymethyl-forming);
   acetyl-CoA [cytoplasm] + H2O [cytoplasm] + 3-methyl-2-oxobutanoate [cytoplasm] => CoA [cytoplasm] + 2-isopropylmalate [cytoplasm] + H+ [extracellular]
   Genes: KLMA_60226

14968. active diffusion: 4-aminobenzoate [c]=>[e]
   ATP [cytoplasm] + H2O [cytoplasm] + 4-aminobenzoate [cytoplasm] => H+ [cytoplasm] + ADP [cytoplasm] + phosphate [cytoplasm] + 4-aminobenzoate [extracellular]

14969. diffusion: 4-aminobenzoate [e]<=>[c]
   4-aminobenzoate [extracellular] => 4-aminobenzoate [cytoplasm]
   Genes: KLMA_20691

14970. diffusion: 4-aminobenzoate [e]<=>[c]
   4-aminobenzoate [cytoplasm] => 4-aminobenzoate [extracellular]
   Genes: KLMA_20691

14971. diffusion: 4-aminobenzoate [e]<=>[c]
   4-aminobenzoate [extracellular] => 4-aminobenzoate [cytoplasm]
   Genes: KLMA_60040

14972. diffusion: 4-aminobenzoate [e]<=>[c]
   4-aminobenzoate [cytoplasm] => 4-aminobenzoate [extracellular]
   Genes: KLMA_60040

14973. diffusion: 4-aminobenzoate [e]<=>[c]
   4-aminobenzoate [extracellular] => 4-aminobenzoate [cytoplasm]
   Genes: KLMA_20459

14974. diffusion: 4-aminobenzoate [e]<=>[c]
   4-aminobenzoate [cytoplasm] => 4-aminobenzoate [extracellular]
   Genes: KLMA_20459

14975. diffusion: 4-aminobenzoate [e]<=>[c]
   4-aminobenzoate [extracellular] => 4-aminobenzoate [cytoplasm]
   Genes: KLMA_80367

14976. diffusion: 4-aminobenzoate [e]<=>[c]
   4-aminobenzoate [cytoplasm] => 4-aminobenzoate [extracellular]
   Genes: KLMA_80367

Subsystem: Transport